One subsystem of KBase model GCF_000011805.1, a genome-scale metabolic model of Aliivibrio fischeri ES114: 13 reactions and 10 genes.
The model file names no subsystems; reactions are grouped by the subsystem or pathway that their identifiers have in BiGG, VMH, KEGG or MetaCyc, so a group may be only a fragment of its pathway.

reaction | equation | compartment | EC | gene rule | PMID
dimethyallyl diphosphate:NADP+ oxidoreductase | NADPH + H+ + 1-Hydroxy-2-methyl-2-butenyl 4-diphosphate => H2O + NADP + DMAPP | cytosol | 1.17.1.2 | ispH | -
Isopentenyl-diphosphate delta3-delta2-isomerase | Isopentenyldiphosphate <=> DMAPP | cytosol | 5.3.3.2 | VF_RS16570 and idi | -
Dimethylallyl-diphosphate:isopentenyl-diphosphate | Isopentenyldiphosphate + DMAPP => PPi + H+ + Geranyldiphosphate | cytosol | 2.5.1.1 | ispB and ispA | -
Geranyl-diphosphate:isopentenyl-diphosphate geranyltrans-transferase | Isopentenyldiphosphate + Geranyldiphosphate => PPi + H+ + Farnesyldiphosphate | cytosol | 2.5.1.10 | ispB and ispA | -
trans,trans-Farnesyl-diphosphate:isopentenyl-diphosphate farnesyltranstransferase | Isopentenyldiphosphate + Farnesyldiphosphate => PPi + H+ + Geranylgeranyl diphosphate | cytosol | 2.5.1.29 | ispB | -
Undecaprenyl diphosphate synthase | 8 Isopentenyldiphosphate + Farnesyldiphosphate <=> 8 PPi + 8 H+ + Bactoprenyl diphosphate | cytosol | 2.5.1.31 | VF_RS10135 | -
1-Deoxy-D-xylulose-5-phosphate isomeroreductase | NADP + 2-C-methyl-D-erythritol4-phosphate <=> NADPH + H+ + 1-deoxy-D-xylulose5-phosphate | cytosol | 1.1.1.267 | ispC | -
1-hydroxy-2-methyl-2-(E)-butenyl 4-diphosphate reductase (dmpp) | NADH + H+ + 1-Hydroxy-2-methyl-2-butenyl 4-diphosphate => H2O + NAD + DMAPP | cytosol | 1.17.1.2 | ispH | -
isopentenyl-diphosphate:NAD+ oxidoreductase | NADH + H+ + 1-Hydroxy-2-methyl-2-butenyl 4-diphosphate => H2O + NAD + Isopentenyldiphosphate | cytosol | 1.17.1.2 | ispH | -
CTP: 2-C-Methyl-D-erythritol 4-phosphate cytidylyltransferase | CTP + 2-C-methyl-D-erythritol4-phosphate <=> PPi + 4--cytidine5-diphospho-2-C-methyl-D-erythritol | cytosol | 2.7.7.60 | ispD | -
ATP:4-(Cytidine 5'-diphospho)-2-C-methyl-D-erythritol 2-phosphotransferase | ATP + 4--cytidine5-diphospho-2-C-methyl-D-erythritol <=> ADP + H+ + 2-phospho-4--cytidine5-diphospho-2-C-methyl-D-erythritol | cytosol | 2.7.1.148 | ispE | -
2-Phospho-4-(cytidine 5'-diphospho)-2-C-methyl-D-erythritol CMP-lyase (cyclizing) | 2-phospho-4--cytidine5-diphospho-2-C-methyl-D-erythritol <=> CMP + 2-C-methyl-D-erythritol2-4-cyclodiphosphate | cytosol | 4.6.1.12 | ispF | -
isopentenyl-diphosphate:NAD(P)+ oxidoreductase | NADPH + H+ + 1-Hydroxy-2-methyl-2-butenyl 4-diphosphate => H2O + NADP + Isopentenyldiphosphate | cytosol | 1.17.1.2 | ispH | -

Genes: ispH, ispB, ispC, VF_RS16570, idi, ispF, ispE, ispD, ispA, VF_RS10135

Subsystem: Terpenoid backbone biosynthesis